Cardiolipin Biosynthesis CL(16:0/18:3(6Z,9Z,12Z)/18:3(6Z,9Z,12Z)/22:1(13Z)) (SMP0081153, PW082169)

Organism: Arabidopsis thaliana
Category: Metabolite Pathway / Metabolic

Summary:
Cardiolipin (CL) is an important component of the inner mitochondrial membrane, and it is essential for the optimal function of numerous enzymes that are involved in mitochondrial energy metabolism (Wikipedia). Cardiolipin biosynthesis occurs mainly in the mitochondria. All membrane-localized enzymes are coloured dark green in the image. First, dihydroxyacetone phosphate (or glycerone phosphate) from glycolysis is used by the chloroplastic enzyme glycerol-3-phosphate dehydrogenase [NAD(+)] to synthesize sn-glycerol 3-phosphate. Second, the mitochondrial enzyme glycerol-3-phosphate acyltransferase esterifies an acyl-group to the sn-1 position of sn-glycerol 3-phosphate to form 1-acyl-sn-glycerol 3-phosphate (lysophosphatidic acid or LPA). Third, the enzyme 1-acyl-sn-glycerol-3-phosphate acyltransferase converts LPA into phosphatidic acid (PA or 1,2-diacyl-sn-glycerol 3-phosphate) by esterifying an acyl-group to the sn-2 position of the glycerol backbone. PA is then transferred to the inner mitochondrial membrane to continue cardiolipin synthesis. Fourth, magnesium-dependent phosphatidate cytidylyltransferase catalyzes the conversion of PA into CDP-diacylglycerol. Fifth, CDP-diacylglycerol--glycerol-3-phosphate 3-phosphatidyltransferase synthesizes phosphatidylglycerophosphate (PGP). Sixth, phosphatidylglycerophosphatase and protein-tyrosine phosphatase dephosphorylates PGP to form phosphatidylglycerol (PG). Last, cardiolipin synthase catalyzes the synthesis of cardiolipin by transferring a phosphatidyl group from a second CDP-diacylglycerol to PG. It requires a divalent metal cation cofactor.

Proteins:
Cardiolipin synthase (CMP-forming), mitochondrial (CLS, Q93YW7); Phosphatidate cytidylyltransferase 1 (CDS1, O04928); 1-acyl-sn-glycerol-3-phosphate acyltransferase 3 (LPAT3, Q9SYC8); Putative dual specificity protein phosphatase DSP8 (AT2G35680, Q9ZQP1); glycerol-3-phosphate acyltransferase 1 (GPAT1, Q9SHJ5); CDP-diacylglycerol--glycerol-3-phosphate 3-phosphatidyltransferase 1, chloroplastic (PGP1, O80952); Glycerol-3-phosphate dehydrogenase [NAD(+)] 1, chloroplastic (DHAPRD, Q9SCX9)

Metabolites:
CDP-DG(16:0/18:3(6Z,9Z,12Z)); CDP-DG(18:3(6Z,9Z,12Z)/22:1(13Z)); CL(16:0/18:3(6Z,9Z,12Z)/18:3(6Z,9Z,12Z)/22:1(13Z)); Coenzyme A; Cytidine monophosphate; Cytidine triphosphate; Dihydroxyacetone phosphate; Glycerol 3-phosphate; Hydrogen Ion; LPA(16:0/0:0); NAD; NADH; PA(16:0/18:3(6Z,9Z,12Z)); PG(16:0/18:3(6Z,9Z,12Z)); PGP(16:0/18:3(6Z,9Z,12Z)); Palmityl-CoA; Phosphate; Pyrophosphate; Water; gamma-Linolenoyl-CoA

Steps:
1. NADH + Dihydroxyacetone phosphate + Hydrogen Ion => NAD + Glycerol 3-phosphate; enzyme: Glycerol-3-phosphate dehydrogenase [NAD(+)], chloroplastic (DHAPRD)
2. Palmityl-CoA + Glycerol 3-phosphate => Coenzyme A + LPA(16:0/0:0); enzyme: glycerol-3-phosphate acyltransferase 1 (GPAT1)
3. LPA(16:0/0:0) + gamma-Linolenoyl-CoA => PA(16:0/18:3(6Z,9Z,12Z)) + Coenzyme A; enzyme: 1-acyl-sn-glycerol-3-phosphate acyltransferase 3 (LPAT3)
4. Transport: PA(16:0/18:3(6Z,9Z,12Z)) [Mitochondrial Outer Membrane] => PA(16:0/18:3(6Z,9Z,12Z)) [Mitochondrial Inner Membrane]
5. PA(16:0/18:3(6Z,9Z,12Z)) + Cytidine triphosphate => CDP-DG(16:0/18:3(6Z,9Z,12Z)) + Pyrophosphate; enzyme: Phosphatidate cytidylyltransferase 1 (CDS1); EC 2.7.7.41
6. CDP-DG(16:0/18:3(6Z,9Z,12Z)) + Glycerol 3-phosphate => Cytidine monophosphate + PGP(16:0/18:3(6Z,9Z,12Z)); enzyme: CDP-diacylglycerol--glycerol-3-phosphate 3-phosphatidyltransferase 1, chloroplastic (PGP1); EC 2.7.8.5
7. Water + PGP(16:0/18:3(6Z,9Z,12Z)) => PG(16:0/18:3(6Z,9Z,12Z)) + Phosphate; enzyme: Putative dual specificity protein phosphatase DSP8 (AT2G35680)
8. PG(16:0/18:3(6Z,9Z,12Z)) + CDP-DG(18:3(6Z,9Z,12Z)/22:1(13Z)) => CL(16:0/18:3(6Z,9Z,12Z)/18:3(6Z,9Z,12Z)/22:1(13Z)) + Cytidine monophosphate; enzyme: Cardiolipin synthase (CMP-forming), mitochondrial (CLS)

Linked pathways:
Glycolysis via Dihydroxyacetone phosphate

References:
PMID 22409430, PMID 22303259, PMID 9628582, PMID 27862469, PMID 14593172, PMID 12897259, PMID 11130712, PMID 14993207, PMID 9085581, PMID 12068104, PMID 10617197